Acarbose and validamycin biosynthesis - Burkholderia pseudomallei K96243
KEGG pathway bps00525
Organism: Burkholderia pseudomallei K96243 (Prokaryotes > Bacteria > Betaproteobacteria > Burkholderia)
Derived from the reference map by orthology, which does not show that the pathway is active here.
Class: Metabolism > Biosynthesis of other secondary metabolites

Reactions:
* D-Glucose 1-phosphate => dTDP-glucose. dTTP + D-Glucose 1-phosphate <=> Diphosphate + dTDP-glucose (R02328, EC 2.7.7.24). Catalysed by glucose-1-phosphate thymidylyltransferase: rmlA (BPSL2685).
* dTDP-glucose => dTDP-4-oxo-6-deoxy-D-glucose. dTDP-glucose <=> dTDP-4-oxo-6-deoxy-D-glucose + H2O (R06513, EC 4.2.1.46). Catalysed by dTDP-glucose 4,6-dehydratase: rmlB (BPSL2686).

Compounds on the reference map, across all species:
D-Glucose 1-phosphate; dTDP-glucose; dTDP-4-amino-4,6-dideoxy-D-glucose; Acarbose; dTDP-4-oxo-6-deoxy-D-glucose; Validamycin A; 2-epi-5-epi-Valiolone; 2-epi-5-epi-Valiolone 7-phosphate; 5-epi-Valiolone 7-phosphate; 5-epi-Valiolone; 2-Keto-5-epi-valiolone; Valienone; Valienone 7-phosphate; Salbostatin; Cetoniacytone A; Validoxylamine A; alpha-D-Sedoheptulopyranose 7-phosphate; Acarbose 7IV-phosphate; 5-epi-Valiolol 7-phosphate; 1-epi-Valienol 7-phosphate; 1,7-Diphospho-1-epi-valienol; NDP-1-epi-valienol 7-phosphate; dTDP-acarviose-7-phosphate; 1-epi-Valienol 1-phosphate; NDP-1-epi-valienol; Salbostatin 6'-phosphate; Validamine 7-phosphate; Validone 7-phosphate; Validoxylamine A 7'-phosphate; 2-Amino-5-epi-valiolone; 2-Aminovalienone; Cetoniacytone B; Validamycin B; Valienol 1-phosphate; GDP-valienol; Valienol 7-phosphate

Related pathways:
* Pentose phosphate pathway; Amino sugar and nucleotide sugar metabolism
